One subsystem of genericHuman (SysBioChalmers/LiverCellMetabolismSimulation), a genome-scale metabolic model of Homo sapiens: 9 reactions and 271 genes.

- H2O + PPi => 2 Pi in the endoplasmic reticulum. HMR_3975 (EC 3.6.1.1), encoded by LHPP or PPA2 or PRUNE1 or PPA1.
- H2O + PPi => 2 Pi in the cytosol. HMR_3977 (EC 3.6.1.1), encoded by LHPP or PPA2 or PRUNE1 or PPA1.
- H2O + PPi => 2 Pi in the compartment p. HMR_3979 (EC 3.6.1.1), encoded by LHPP or PPA2 or PRUNE1 or PPA1.
- FADH2 + ubiquinone <=> FAD + ubiquinol in the mitochondrion. HMR_6911 (EC 1.5.5.1), encoded by ETFB or ETFA or SDHC or ETFDH.
- H2O + PPi => 2 Pi in the mitochondrion. HMR_6912 (EC 3.6.1.1), encoded by LHPP or PPA2 or PRUNE1 or PPA1.
- ADP [mitochondrion] + 3 H+ [cytosol] + Pi [mitochondrion] => ATP [mitochondrion] + 3 H+ [mitochondrion] + H2O [mitochondrion]. HMR_6916 (EC 3.6.1.3, 3.6.1.5, 3.6.3.1, 3.6.3.10, 3.6.3.14, 3.6.3.8, 3.6.3.9, 3.6.4.3, 3.6.4.4, 3.6.4.6, 3.6.4.12, 3.6.4.13), encoded by CFTR or RECQL or DDX11 or ATP2C1 or ATP1A2 or SPAST or ATP6V0A1 or MTREX or ATP6V1H or ENTPD2 or ATP9A or ATP11B or ATP2B4 or ATP2C2 or DDX20 or DDX3Y or DHX8 or ATP2B3 or ATP11A or ATP1B3 or ATP2B1 or ATP6AP1 or MCM2 or MOV10L1 or NSF or ATP2A3 or ATP12A or MCM6 or DDX1 or DDX43 or ATP8B1 or ATRX or DDX18 or DDX24 or ATP5F1D or DDX17 or MCM5 or ATP6V1D or CHD8 or KIF3B or DHX35 or ATP1B4 or ATP11C or KATNAL1 or ATP8B4 or MCM4 or ERCC2 or ATP1A3 or DDX49 or ATP4A or ATP6V0A4 or DDX50 or RECQL5 or DDX5 or DHX15 or DDX6 or TCIRG1 or ATP5F1B or DDX55 or CHD4 or MCM9 or MCM3 or ATP6V0E1 or ATP6V1A or IFIH1 or ATP6V1B1 or CHD5 or ATP5PB or ATP6V0B or ATP10B or DDX39A or ATPAF1 or ATP5F1E or CHD6 or DDX27 or ATP8A1 or DMAC2L or DDX31 or MCM8 or HELB or ATP6V1F or INO80 or ATP1B2 or ATP8B3 or DDX54 or ATP6V1E1 or DHX30 or ATP1A4 or ATP8A2 or FBH1 or ATP5MC2 or DHX9 or DDX56 or BRIP1 or ATP6V1G1 or ENTPD1 or DNA2 or SMARCAL1 or PIF1 or DHX38 or ENSG00000141141 or EIF4A3 or ATP1B1 or ATP8B2 or ATP6V1C2 or SNRNP200 or DQX1 or ATP10D or DDX46 or ATP6V1B2 or ATP6V0D2 or DHX37 or ATP6V1G3 or ATP5F1A or DDX4 or CHD1 or ATP5MC3 or ATP5PF or ATP6V1C1 or ATAD2 or EIF4A2 or ATP2B2 or ATP5MC1 or ATP6V0D1 or RECQL4 or HFM1 or SMARCAD1 or ERCC3 or DHX57 or ATP1A1 or RAD54L2 or WRN or ATP5F1C or DDX21 or ATP9B or MCM7 or NAV2 or KATNAL2 or ATP5MG or ATP5PD or ENTPD3 or ATP5ME or CHD3 or ATP6V0E2 or CANT1 or CHD7 or ATPAF2 or CHD2 or DDX23 or ATP2A2 or DHX36 or CHD9 or DDX10 or RUVBL2 or DDX41 or DDX51 or ATP6V0A2 or ATP6V0C or ATP4B or KATNA1 or DYNC2H1 or GTF2F2 or ENTPD8 or ATP2A1 or BLM or DDX42 or DDX39B or MT-ATP6 or DHX16 or ATP10A or ATP6V1G2 or DDX47 or DDX3X or MTATP8P2 or ENSG00000234920 or ATP5MF or ATP5PO or ATP5MGL or ATP6V1E2 or RTEL1.
- 5 H+ [mitochondrion] + NADH [mitochondrion] + ubiquinone [mitochondrion] => 4 H+ [cytosol] + NAD+ [mitochondrion] + ubiquinol [mitochondrion]. HMR_6921 (EC 1.6.5.3), encoded by NDUFAB1 or NDUFS1 or NDUFB4 or NDUFB2 or NDUFB7 or EARS2 or NDUFC1 or NDUFS8 or IK or NDUFS7 or NDUFB3 or NDUFA8 or NDUFA1 or NDUFA5 or NDUFA10 or NDUFA2 or NDUFB5 or NDUFA9 or NDUFB10 or NDUFS6 or NDUFB11 or NDUFB9 or NDUFC2 or NDUFS2 or NDUFV3 or NDUFS4 or NDUFB6 or NDUFB8 or ENSG00000167774 or NDUFV1 or NDUFS5 or NDUFA3 or NDUFA11 or NDUFV2 or NDUFB1 or NDUFA12 or NDUFA6 or COXFA4L2 or NDUFA13 or COXFA4 or MT-ND6 or MT-ND2 or MT-ND5 or MT-ND3 or MT-ND4 or MT-ND1 or MT-ND4L or NDUFS3.
- 4 ferrocytochrome C [mitochondrion] + 8 H+ [mitochondrion] + O2 [mitochondrion] => 4 ferricytochrome C [mitochondrion] + 4 H+ [cytosol] + 2 H2O [mitochondrion]. HMR_6914 (EC 1.9.3.1), encoded by COX15 or COX6A1 or COX7A2 or COX7A2L or COX6B1 or COX7C or COX4I2 or COX4I1 or COX7B or COX5B or COX17 or COX6A2 or COX6B2 or COX7A1 or COX6C or COX7B2 or COX8A or COX5A or COX8C or MT-CO2 or MT-CO1 or MT-CO3 or ENSG00000235957 or MTCO3P35 or MTCO1P35.
- 2 ferricytochrome C [mitochondrion] + 2 H+ [mitochondrion] + ubiquinol [mitochondrion] => 2 ferrocytochrome C [mitochondrion] + 4 H+ [cytosol] + ubiquinone [mitochondrion]. HMR_6918 (EC 1.10.2.2), encoded by UQCRC1 or UQCR11 or UQCRC2 or UQCRB or UQCRQ or UQCRFS1 or UQCRH or CYC1 or UQCR10 or MT-CYB.

Subsystem: Oxidative phosphorylation